AGORA2 Streptococcus agalactiae FSL S3 268: Purine synthesis
Organism: Streptococcus agalactiae FSL S3 268
11 reactions and 11 genes.

1. adenylsuccinate lyase (ADSL1r), EC 4.3.2.2
   N6-(1,2-Dicarboxyethyl)-AMP <-> AMP + Fumarate  (cytosol)
   Genes: (WP_000572889.1 or SAG0044_RS113935) or (SAG0044_RS113935 or WP_000572889.1)

2. adenylosuccinate lyase (ADSL2r), EC 4.3.2.2
   (S)-2-[5-Amino-1-(5-phospho-D-ribosyl)imidazole-4-carboxamido]succinate <-> 5-Amino-1-(5-Phospho-D-ribosyl)imidazole-4-carboxamide + Fumarate  (cytosol)
   Genes: (SAG0044_RS113935 or WP_000572889.1) or (SAG0044_RS113935 or WP_000572889.1)

3. Phosphoribosylaminoimidazolecarboxamide Formyltransferase (AICART), EC 2.1.2.3
   10-Formyltetrahydrofolate + 5-Amino-1-(5-Phospho-D-ribosyl)imidazole-4-carboxamide <-> 5-Formamido-1-(5-phospho-D-ribosyl)imidazole-4-carboxamide + 5,6,7,8-Tetrahydrofolate  (cytosol)
   Genes: 1154802.3.1461_12.peg

4. IMP Cyclohydrolase (IMPC), EC 2.1.2.3, 3.5.4.10
   H2O + IMP <-> 5-Formamido-1-(5-phospho-D-ribosyl)imidazole-4-carboxamide  (cytosol)
   Genes: 1154802.3.1461_12.peg

5. Glutamine Phosphoribosyldiphosphate Amidotransferase (GLUPRT), EC 2.4.2.14
   L-glutamine + H2O + 5-Phospho-alpha-D-ribose 1-diphosphate -> L-glutamate + Diphosphate + 5-Phospho-beta-D-ribosylamine  (cytosol)
   Genes: 1154802.3.1457.peg

6. phosphoribosylglycinamide synthetase (PRAGS), EC 6.3.4.13
   ATP + Glycine + 5-Phospho-beta-D-ribosylamine -> ADP + N1-(5-Phospho-D-ribosyl)glycinamide + H+ + phosphate  (cytosol)
   Genes: 1154802.3.1474.peg

7. phosphoribosylglycinamide formyltransferase, irreversible (GARFTi), EC 2.1.2.2
   10-Formyltetrahydrofolate + N1-(5-Phospho-D-ribosyl)glycinamide -> N2-Formyl-N1-(5-phospho-D-ribosyl)glycinamide + H+ + 5,6,7,8-Tetrahydrofolate  (cytosol)
   Genes: 1154802.3.1459_3.peg

8. Phosphoribosylformylglycinamidine Synthase (PRFGS), EC 6.3.5.3
   ATP + N2-Formyl-N1-(5-phospho-D-ribosyl)glycinamide + L-glutamine + H2O -> ADP + 2-(Formamido)-N1-(5-phospho-D-ribosyl)acetamidine + L-glutamate + H+ + phosphate  (cytosol)
   Genes: 1154802.3.1455_5_6.peg or 1154802.3.1455_5_6.peg

9. phosphoribosylaminoimidazole synthase (PRAIS), EC 6.3.3.1
   ATP + 2-(Formamido)-N1-(5-phospho-D-ribosyl)acetamidine -> ADP + 5-amino-1-(5-phospho-D-ribosyl)imidazole + 2 H+ + phosphate  (cytosol)
   Genes: 1154802.3.1458_8.peg

10. Phosphoribosylaminoimidazole carboxylase (AIRC4), EC 4.1.1.21
   5-amino-1-(5-phospho-D-ribosyl)imidazole + ATP + Bicarbonate -> 5-amino-1-(5-phospho-D-ribosyl)imidazole-4-carboxylate + ADP + H+ + phosphate  (cytosol)
   Genes: 1154802.3.1475_22.peg or 1154802.3.1476_9.peg

11. phosphoribosylaminoimidazolesuccinocarboxamide synthase (PRASCSi), EC 6.3.2.6
   5-amino-1-(5-phospho-D-ribosyl)imidazole-4-carboxylate + L-aspartate + ATP -> (S)-2-[5-Amino-1-(5-phospho-D-ribosyl)imidazole-4-carboxamido]succinate + ADP + H+ + phosphate  (cytosol)
   Genes: 1154802.3.1453_10.peg